diethylphosphate degradation in an organism or community that the file does not name
Subsystem of Caccosoma_faecigallinarum_corn_gapFilled_adapted (ParkinsonLab/Chicken_microbiome), a genome-scale metabolic model of an organism or community that the file does not name. It holds 5 reactions and 1 gene.

1. Glycerone phosphate phosphohydrolase (alkaline optimum), EC 3.1.3.2
   H2O + Glycerone-phosphate => Phosphate + Glycerone  (cytosol)
   Genes: k141_112_9601_8282

2. thiamin monophosphate phosphohydrolase, EC 3.1.3.2
   H2O + Thiamine phosphate => Phosphate + Thiamin  (cytosol)
   Genes: k141_112_9601_8282

3. 4-Nitrophenyl phosphate phosphohydrolase, EC 3.1.3.2
   H2O + 4-Nitrophenyl phosphate => Phosphate + PNP  (cytosol)
   Genes: k141_112_9601_8282

4. 2-Amino-4-hydroxy-6-(erythro-1,2,3-trihydroxypropyl) dihydropteridine triphosphate phosphohydrolase (alkaline optimum), EC 3.1.3.2, 3.1.3.1
   3 H2O + 7,8-Dihydroneopterin 3'-triphosphate => 3 Phosphate + 2 H+ + Dihydroneopterin  (cytosol)
   Genes: k141_112_9601_8282

5. alkaline phosphatase, EC 3.1.3.2, 3.1.3.1
   H2O + ethylphosphate => Phosphate + Ethanol  (cytosol)
   Genes: k141_112_9601_8282